Butanoate metabolism - Staphylococcus aureus subsp. aureus MW2 (CA-MRSA)
KEGG pathway sam00650
Organism: Staphylococcus aureus subsp. aureus MW2 (CA-MRSA) (Prokaryotes > Bacteria > Bacilli > Staphylococcus)
The steps and any description are KEGG's general ones. This genome's genes are matched to them by orthology.
Class: Metabolism > Carbohydrate metabolism

Reactions
- Acetyl-CoA <=> Acetoacetyl-CoA. 2 Acetyl-CoA <=> CoA + Acetoacetyl-CoA (R00238, EC 2.3.1.9). Catalysed by acetyl-CoA C-acetyltransferase: ORFID:MW0330 (MW0330), vraB (MW0531).
- Acetoacetyl-CoA + Acetyl-CoA => (S)-3-Hydroxy-3-methylglutaryl-CoA. (S)-3-Hydroxy-3-methylglutaryl-CoA + CoA <=> Acetyl-CoA + H2O + Acetoacetyl-CoA (R01978, EC 2.3.3.10). Catalysed by hydroxymethylglutaryl-CoA synthase: mvaS (MW2467).
- 4-Aminobutanoate <=> Succinate semialdehyde. 4-Aminobutanoate + 2-Oxoglutarate <=> Succinate semialdehyde + L-Glutamate (R01648, EC 2.6.1.19). Catalysed by 4-aminobutyrate aminotransferase: ORFID:MW2523 (MW2523).
- Succinate <=> Fumarate. Quinone + Succinate <=> Hydroquinone + Fumarate (R02164, EC 1.3.5.1). Catalysed by succinate dehydrogenase flavoprotein subunit: sdhA (MW1031); succinate dehydrogenase iron-sulfur subunit: sdhB (MW1032); succinate dehydrogenase cytochrome b subunit: sdhC (MW1030).
- Pyruvate => Acetyl-CoA. Acetyl-CoA + Formate <=> CoA + Pyruvate (R00212, EC 2.3.1.54). Catalysed by formate C-acetyltransferase: pflB (MW0201).
- Pyruvate => (S)-2-Acetolactate. (S)-2-Acetolactate + CO2 <=> 2 Pyruvate (R00226, EC 2.2.1.6). Catalysed by acetolactate synthase I/II/III large subunit: ilvB (MW1978), alsS (MW2132); acetolactate synthase I/III small subunit: ORFID:MW1979 (MW1979).
- (S)-2-Acetolactate => (R)-Acetoin. (S)-2-Acetolactate <=> (R)-Acetoin + CO2 (R02948, EC 4.1.1.5). Catalysed by acetolactate decarboxylase: ORFID:MW2131 (MW2131), ORFID:MW2520 (MW2520).
- (R)-Acetoin <=> (R,R)-Butane-2,3-diol. (R,R)-Butane-2,3-diol + NAD+ <=> (R)-Acetoin + NADH + H+ (R02946, EC 1.1.1.4). Catalysed by meso-butanediol dehydrogenase / (S,S)-butanediol dehydrogenase / diacetyl reductase: butA (MW0100).
- Diacetyl => (R)-Acetoin. (R)-Acetoin + NAD+ <=> Diacetyl + NADH + H+ (R02855, EC 1.1.1.303). Catalysed by meso-butanediol dehydrogenase / (S,S)-butanediol dehydrogenase / diacetyl reductase: butA.
- Diacetyl => (S)-Acetoin. Diacetyl + NADH + H+ <=> (S)-Acetoin + NAD+ (R09078, EC 1.1.1.304). Catalysed by meso-butanediol dehydrogenase / (S,S)-butanediol dehydrogenase / diacetyl reductase: butA.
- (S)-Acetoin <=> (S,S)-Butane-2,3-diol. (S,S)-Butane-2,3-diol + NAD+ <=> (S)-Acetoin + NADH + H+ (R03707, EC 1.1.1.76). Catalysed by meso-butanediol dehydrogenase / (S,S)-butanediol dehydrogenase / diacetyl reductase: butA.
- Pyruvate => Acetyl-CoA. 2 Reduced ferredoxin + Acetyl-CoA + CO2 + 2 H+ <=> 2 Oxidized ferredoxin + Pyruvate + CoA (R01196, EC 1.2.7.11). Catalysed by 2-oxoglutarate/2-oxoacid ferredoxin oxidoreductase subunit alpha: ORFID:MW1172 (MW1172); 2-oxoglutarate/2-oxoacid ferredoxin oxidoreductase subunit beta: ORFID:MW1173 (MW1173).
- Butanal => Butanoyl-CoA. Butanal + CoA + NAD+ <=> Butanoyl-CoA + NADH + H+ (R01172, EC 1.2.1.10). Catalysed by acetaldehyde dehydrogenase / alcohol dehydrogenase: adhE (MW0123).
- (S)-3-Hydroxybutanoyl-CoA <=> Acetoacetyl-CoA. (S)-3-Hydroxybutanoyl-CoA + NAD+ <=> Acetoacetyl-CoA + NADH + H+ (R01975, EC 1.1.1.35). Catalysed by 3-hydroxyacyl-CoA dehydrogenase: ORFID:MW0208 (MW0208).
- meso-2,3-Butanediol <=> (R)-Acetoin. meso-2,3-Butanediol + NAD+ <=> (R)-Acetoin + NADH + H+ (R10505, EC 1.1.1.-). Catalysed by meso-butanediol dehydrogenase / (S,S)-butanediol dehydrogenase / diacetyl reductase: butA.

Compounds on the reference map, across all species
Pyruvate; Acetyl-CoA; L-Glutamate; 2-Oxoglutarate; Succinate; Succinyl-CoA; Fumarate; Methanol; Butanoyl-CoA; Acetoacetate; Acetone; Succinate semialdehyde; Butanoic acid; Acetoacetyl-CoA; 4-Aminobutanoate; (S)-3-Hydroxy-3-methylglutaryl-CoA; (R)-Malate; Diacetyl; (R)-Acetoin; Crotonoyl-CoA; 4-Hydroxybutanoic acid; (R)-3-Hydroxybutanoate; (S)-3-Hydroxybutanoyl-CoA; Maleic acid; Butanal; (S)-Acetoin; Propan-2-ol; Vinylacetyl-CoA; Glutaconyl-1-CoA; Butanoylphosphate; 2-Hydroxyglutarate; (R,R)-Butane-2,3-diol; (S,S)-Butane-2,3-diol; 2-Hydroxyglutaryl-CoA; (R)-3-Hydroxybutanoyl-CoA; (R)-3-((R)-3-Hydroxybutanoyloxy)butanoate; (S)-2-Acetolactate; 1-Butanol; Poly-beta-hydroxybutyrate; 3-Butynoate; 3-Butyn-1-al; 3-Butyn-1-ol; 4-Hydroxybutyryl-CoA; Methyl acetate; meso-2,3-Butanediol; Propane; Butane

Related pathways
- Glycolysis / Gluconeogenesis; Citrate cycle (TCA cycle); Alanine, aspartate and glutamate metabolism; Arginine and proline metabolism; Pyruvate metabolism; Vitamin B6 metabolism
